phosphopantothenate biosynthesis I in an organism or community that the file does not name
Subsystem of GCA_900200035.1 (dienerlab/2026_strain_course), a genome-scale metabolic model of an organism or community that the file does not name. It holds 7 reactions and 6 genes.

1. 2-dehydropantoate formaldehyde-lyase (3-methyl-2-oxobutanoate-forming), EC 2.1.2.11
   Formaldehyde + 3-Methyl-2-oxobutanoate -> 2-Dehydropantoate  (cytosol)
   Genes: FZTC01000014_1_292
   KEGG R01216; MetaNetX MNXR94792

2. 5,10-Methylenetetrahydrofolate:3-methyl-2-oxobutanoate hydroxymethyltransferase, EC 2.1.2.11
   H2O + 5-10-Methylenetetrahydrofolate + 3-Methyl-2-oxobutanoate <-> Tetrahydrofolate + 2-Dehydropantoate  (cytosol)
   Genes: FZTC01000014_1_292
   KEGG R01226; MetaNetX MNXR101702

3. (R)-Pantoate:NADP+ 2-oxidoreductase, EC 1.1.1.169
   NADP + Pantoate <-> H+ + NADPH + 2-Dehydropantoate  (cytosol)
   Genes: FZTC01000007_1_10 or FZTC01000015_1_206 or FZTC01000019_1_377
   KEGG R02472; MetaNetX MNXR97779

4. (R)-Pantoate:beta-alanine ligase (AMP-forming), EC 6.3.2.1
   ATP + beta-Alanine + Pantoate -> PPi + 2 H+ + AMP + PAN  (cytosol)
   Genes: FZTC01000014_1_291
   KEGG R02473; MetaNetX MNXR102345

5. ATP:pantothenate 4'-phosphotransferase, EC 2.7.1.33
   ATP + PAN -> H+ + ADP + 4-phosphopantothenate  (cytosol)
   Genes: FZTC01000008_1_3
   KEGG R03018; MetaNetX MNXR103050

6. ATP:pantothenate 4'-phosphotransferase, EC 2.7.1.33
   ATP + Pantetheine -> H+ + ADP + Phosphopantetheine  (cytosol)
   Genes: FZTC01000008_1_3
   KEGG R02971; MetaNetX MNXR95885

7. ATP:pantothenate 4'-phosphotransferase, EC 2.7.1.33
   ATP + N-Pantothenoylcysteine -> H+ + ADP + (R)-4'-Phosphopantothenoyl-L-cysteine  (cytosol)
   Genes: FZTC01000008_1_3
   KEGG R04391; MetaNetX MNXR95866